Phenylalanine metabolism in Lacticaseibacillus casei
Subsystem of Lactobacillus casei strain LC5 (Tjmoutinho/Lactobacillus), a genome-scale metabolic model of Lacticaseibacillus casei. It holds 3 reactions and 6 genes.
The model file names no subsystems; reactions are grouped by the subsystem or pathway that their identifiers have in BiGG, VMH, KEGG or MetaCyc, so a group may be only a fragment of its pathway.

1. 2-phenylacetamide amidohydrolase (rxn01843_c), EC 3.5.1.4
   H2O + H+ + 2-Phenylacetamide <-> NH3 + PACT  (cytosol)
   Genes: 1582__SBML_DOTcSBML_DOT__peg_._3046

2. acetaldehyde:NAD+ oxidoreductase (CoA-acetylating) (rxn00171_c), EC 1.2.1.10
   NAD + CoA + Acetaldehyde <-> NADH + Acetyl-CoA + H+  (cytosol)
   Genes: 1582__SBML_DOTcSBML_DOT__peg_._714

3. L-Phenylalanine:2-oxoglutarate aminotransferase (rxn00493_c), EC 2.6.1.1, 2.6.1.5, 2.6.1.57
   2-Oxoglutarate + L-Phenylalanine <-> L-Glutamate + Phenylpyruvate  (cytosol)
   Genes: (1582__SBML_DOTcSBML_DOT__peg_._2135 or 1582__SBML_DOTcSBML_DOT__peg_._779) or (1582__SBML_DOTcSBML_DOT__peg_._1451 or 1582__SBML_DOTcSBML_DOT__peg_._1461)

Genes: 1582__SBML_DOTcSBML_DOT__peg_._3046, 1582__SBML_DOTcSBML_DOT__peg_._714, 1582__SBML_DOTcSBML_DOT__peg_._2135, 1582__SBML_DOTcSBML_DOT__peg_._779, 1582__SBML_DOTcSBML_DOT__peg_._1451, 1582__SBML_DOTcSBML_DOT__peg_._1461